# Biosynthesis of secondary metabolites - Escherichia coli O18:K1:H7 IHE3034 (ExPEC) (part 1 of 3)
KEGG pathway eih01110
Organism: Escherichia coli O18:K1:H7 IHE3034 (ExPEC) (Prokaryotes > Bacteria > Enterobacteria > Escherichia)
Derived from the reference map by orthology, which does not show that the pathway is active here.
Class: Pathway map

Heme biosynthesis, plants and bacteria, glutamate => heme (module M00121, complete in this genome)
1. L-Glutamate <=> L-Glutamyl-tRNA(Glu). tRNA(Glu) + L-Glutamate + ATP <=> L-Glutamyl-tRNA(Glu) + Diphosphate + AMP (R05578, EC 6.1.1.17). Catalysed by glutamyl-tRNA synthetase: gltX (ECOK1_2714).
2. L-Glutamyl-tRNA(Glu) <=> (S)-4-Amino-5-oxopentanoate. L-Glutamyl-tRNA(Glu) + NADPH + H+ <=> (S)-4-Amino-5-oxopentanoate + tRNA(Glu) + NADP+ (R04109, EC 1.2.1.70). Catalysed by glutamyl-tRNA reductase: hemA (ECOK1_1363).
3. (S)-4-Amino-5-oxopentanoate <=> 5-Aminolevulinate. 5-Aminolevulinate <=> (S)-4-Amino-5-oxopentanoate (R02272, EC 5.4.3.8). Catalysed by glutamate-1-semialdehyde 2,1-aminomutase: hemL (ECOK1_0157).
4. 5-Aminolevulinate <=> Porphobilinogen. 2 5-Aminolevulinate <=> Porphobilinogen + 2 H2O (R00036, EC 4.2.1.24). Catalysed by porphobilinogen synthase: hemB (ECOK1_0351).
5. Porphobilinogen <=> Hydroxymethylbilane. 4 Porphobilinogen + H2O <=> Hydroxymethylbilane + 4 Ammonia (R00084, EC 2.5.1.61). Catalysed by hydroxymethylbilane synthase: hemC (ECOK1_4252).
6. Hydroxymethylbilane <=> Uroporphyrinogen III. Hydroxymethylbilane <=> Uroporphyrinogen III + H2O (R03165, EC 4.2.1.75). Catalysed by uroporphyrinogen-III synthase: hemD (ECOK1_4251).
7. Uroporphyrinogen III <=> Coproporphyrinogen III. Uroporphyrinogen III <=> Coproporphyrinogen III + 4 CO2 (R03197, EC 4.1.1.37). Catalysed by uroporphyrinogen decarboxylase: hemE (ECOK1_4473).
8. Coproporphyrinogen III <=> Protoporphyrinogen IX. Coproporphyrinogen III + Oxygen <=> Protoporphyrinogen IX + 2 CO2 + 2 H2O (R03220, EC 1.3.3.3). Catalysed by coproporphyrinogen III oxidase: hemF (ECOK1_2751). Alternatively: Coproporphyrinogen III + 2 S-Adenosyl-L-methionine <=> Protoporphyrinogen IX + 2 CO2 + 2 L-Methionine + 2 5'-Deoxyadenosine (R06895, EC 1.3.98.3). Catalysed by oxygen-independent coproporphyrinogen III oxidase: hemN (ECOK1_4338).
9. Protoporphyrinogen IX <=> Protoporphyrin. Protoporphyrinogen IX + 3 Quinone <=> Protoporphyrin + 3 Hydroquinone (R09489, EC 1.3.5.3). Catalysed by menaquinone-dependent protoporphyrinogen oxidase: hemG (ECOK1_4319).
10. Protoporphyrin <=> Heme. Protoporphyrin + Fe2+ <=> Heme + 2 H+ (R00310, EC 4.98.1.1). Catalysed by protoporphyrin/coproporphyrin ferrochelatase: hemH (ECOK1_0458).

Valine/isoleucine biosynthesis, pyruvate => valine / 2-oxobutanoate => isoleucine (module M00019, complete in this genome)
1. Pyruvate <=> (S)-2-Acetolactate. (S)-2-Acetolactate + CO2 <=> 2 Pyruvate (R00226, EC 2.2.1.6). Catalysed by acetolactate synthase I/II/III large subunit: ilvI (ECOK1_0078), ilvB (ECOK1_4124), ilvG (ECOK1_4215); acetolactate synthase I/III small subunit: ilvH (ECOK1_0079), ilvN (ECOK1_4123); acetolactate synthase II small subunit: ilvM (ECOK1_4216).
2. (S)-2-Acetolactate <=> 3-Hydroxy-3-methyl-2-oxobutanoic acid (R05071, EC 1.1.1.86). Catalysed by ketol-acid reductoisomerase: ilvC (ECOK1_4221).
3. 3-Hydroxy-3-methyl-2-oxobutanoic acid <=> (R)-2,3-Dihydroxy-3-methylbutanoate. (R)-2,3-Dihydroxy-3-methylbutanoate + NADP+ <=> 3-Hydroxy-3-methyl-2-oxobutanoic acid + NADPH + H+ (R04440, EC 1.1.1.86). Catalysed by ketol-acid reductoisomerase: ilvC.
Alternative to steps 2-3: (S)-2-Acetolactate => (R)-2,3-Dihydroxy-3-methylbutanoate. (R)-2,3-Dihydroxy-3-methylbutanoate + NADP+ <=> (S)-2-Acetolactate + NADPH + H+ (R04439, EC 1.1.1.86). Catalysed by ketol-acid reductoisomerase: ilvC.
4. (R)-2,3-Dihydroxy-3-methylbutanoate <=> 3-Methyl-2-oxobutanoic acid. (R)-2,3-Dihydroxy-3-methylbutanoate <=> 3-Methyl-2-oxobutanoic acid + H2O (R04441, EC 4.2.1.9). Catalysed by dihydroxy-acid dehydratase: ilvD (ECOK1_4218).
5. 3-Methyl-2-oxobutanoic acid <=> L-Valine. L-Valine + 2-Oxoglutarate <=> 3-Methyl-2-oxobutanoic acid + L-Glutamate (R01214, EC 2.6.1.42). Catalysed by branched-chain amino acid aminotransferase: ilvE (ECOK1_4217).
6. New starting compound: 2-Oxobutanoate <=> (S)-2-Aceto-2-hydroxybutanoate. Pyruvate + 2-Oxobutanoate <=> (S)-2-Aceto-2-hydroxybutanoate + CO2 (R08648, EC 2.2.1.6). Catalysed by acetolactate synthase I/II/III large subunit: ilvI, ilvB, ilvG; acetolactate synthase I/III small subunit: ilvH, ilvN; acetolactate synthase II small subunit: ilvM.
7. (S)-2-Aceto-2-hydroxybutanoate <=> (R)-3-Hydroxy-3-methyl-2-oxopentanoate (R05069, EC 1.1.1.86). Catalysed by ketol-acid reductoisomerase: ilvC.
8. (R)-3-Hydroxy-3-methyl-2-oxopentanoate <=> (R)-2,3-Dihydroxy-3-methylpentanoate. (R)-2,3-Dihydroxy-3-methylpentanoate + NADP+ <=> (R)-3-Hydroxy-3-methyl-2-oxopentanoate + NADPH + H+ (R05068, EC 1.1.1.86). Catalysed by ketol-acid reductoisomerase: ilvC.
9. (R)-2,3-Dihydroxy-3-methylpentanoate <=> (S)-3-Methyl-2-oxopentanoic acid. (R)-2,3-Dihydroxy-3-methylpentanoate <=> (S)-3-Methyl-2-oxopentanoic acid + H2O (R05070, EC 4.2.1.9). Catalysed by dihydroxy-acid dehydratase: ilvD.
10. (S)-3-Methyl-2-oxopentanoic acid <=> L-Isoleucine. L-Isoleucine + 2-Oxoglutarate <=> (S)-3-Methyl-2-oxopentanoic acid + L-Glutamate (R02199, EC 2.6.1.42). Catalysed by branched-chain amino acid aminotransferase: ilvE.

Histidine biosynthesis, PRPP => histidine (module M00026, complete in this genome)
1. 5-Phospho-alpha-D-ribose 1-diphosphate <=> 1-(5-Phospho-D-ribosyl)-ATP. 1-(5-Phospho-D-ribosyl)-ATP + Diphosphate <=> ATP + 5-Phospho-alpha-D-ribose 1-diphosphate (R01071, EC 2.4.2.17). Catalysed by ATP phosphoribosyltransferase: hisG (ECOK1_2249).
2. 1-(5-Phospho-D-ribosyl)-ATP <=> Phosphoribosyl-AMP. 1-(5-Phospho-D-ribosyl)-ATP + H2O <=> Phosphoribosyl-AMP + Diphosphate (R04035, EC 3.6.1.31). Catalysed by phosphoribosyl-AMP cyclohydrolase / phosphoribosyl-ATP pyrophosphohydrolase: hisIE (ECOK1_2256).
3. Phosphoribosyl-AMP <=> 5-(5-Phospho-D-ribosylaminoformimino)-1-(5-phosphoribosyl)-imidazole-4-carboxamide. Phosphoribosyl-AMP + H2O <=> 5-(5-Phospho-D-ribosylaminoformimino)-1-(5-phosphoribosyl)-imidazole-4-carboxamide (R04037, EC 3.5.4.19). Catalysed by phosphoribosyl-AMP cyclohydrolase / phosphoribosyl-ATP pyrophosphohydrolase: hisIE.
4. 5-(5-Phospho-D-ribosylaminoformimino)-1-(5-phosphoribosyl)-imidazole-4-carboxamide <=> N-(5'-Phospho-D-1'-ribulosylformimino)-5-amino-1-(5''-phospho-D-ribosyl)-4-imidazolecarboxamide (R04640, EC 5.3.1.16). Catalysed by phosphoribosylformimino-5-aminoimidazole carboxamide ribotide isomerase: hisA (ECOK1_2254).
5. N-(5'-Phospho-D-1'-ribulosylformimino)-5-amino-1-(5''-phospho-D-ribosyl)-4-imidazolecarboxamide <=> D-erythro-1-(Imidazol-4-yl)glycerol 3-phosphate. N-(5'-Phospho-D-1'-ribulosylformimino)-5-amino-1-(5''-phospho-D-ribosyl)-4-imidazolecarboxamide + L-Glutamine <=> D-erythro-1-(Imidazol-4-yl)glycerol 3-phosphate + 1-(5'-Phosphoribosyl)-5-amino-4-imidazolecarboxamide + L-Glutamate (R04558, EC 4.3.2.10). Catalysed by imidazole glycerol-phosphate synthase subunit HisF: hisF (ECOK1_2255); imidazole glycerol-phosphate synthase subunit HisH: hisH (ECOK1_2253).
6. D-erythro-1-(Imidazol-4-yl)glycerol 3-phosphate <=> 3-(Imidazol-4-yl)-2-oxopropyl phosphate. D-erythro-1-(Imidazol-4-yl)glycerol 3-phosphate <=> 3-(Imidazol-4-yl)-2-oxopropyl phosphate + H2O (R03457, EC 4.2.1.19). Catalysed by imidazoleglycerol-phosphate dehydratase / histidinol-phosphatase: hisB (ECOK1_2252).
7. 3-(Imidazol-4-yl)-2-oxopropyl phosphate <=> L-Histidinol phosphate. L-Histidinol phosphate + 2-Oxoglutarate <=> 3-(Imidazol-4-yl)-2-oxopropyl phosphate + L-Glutamate (R03243, EC 2.6.1.9). Catalysed by histidinol-phosphate aminotransferase: hisC (ECOK1_2251).
8. L-Histidinol phosphate <=> L-Histidinol. L-Histidinol phosphate + H2O <=> L-Histidinol + Orthophosphate (R03013, EC 3.1.3.15). Catalysed by imidazoleglycerol-phosphate dehydratase / histidinol-phosphatase: hisB.
9. L-Histidinol <=> L-Histidinal. L-Histidinol + NAD+ <=> L-Histidinal + NADH + H+ (R03012, EC 1.1.1.23). Catalysed by histidinol dehydrogenase: hisD (ECOK1_2250).
10. L-Histidinal <=> L-Histidine. L-Histidinal + H2O + NAD+ <=> L-Histidine + NADH + H+ (R01163, EC 1.1.1.23). Catalysed by histidinol dehydrogenase: hisD.

Riboflavin biosynthesis, plants and bacteria, GTP => riboflavin/FMN/FAD (module M00125, complete in this genome)
1. GTP <=> 2,5-Diamino-6-(5-phospho-D-ribosylamino)pyrimidin-4(3H)-one. GTP + 4 H2O <=> Formate + 2,5-Diamino-6-(5-phospho-D-ribosylamino)pyrimidin-4(3H)-one + 2 Orthophosphate (R00425, EC 3.5.4.25). Catalysed by GTP cyclohydrolase II: ribA (ECOK1_1492).
2. 2,5-Diamino-6-(5-phospho-D-ribosylamino)pyrimidin-4(3H)-one <=> 5-Amino-6-(5'-phosphoribosylamino)uracil. 2,5-Diamino-6-(5-phospho-D-ribosylamino)pyrimidin-4(3H)-one + H2O <=> 5-Amino-6-(5'-phosphoribosylamino)uracil + Ammonia (R03459, EC 3.5.4.26). Catalysed by diaminohydroxyphosphoribosylaminopyrimidine deaminase / 5-amino-6-(5-phosphoribosylamino)uracil reductase: ribD (ECOK1_0394).
3. 5-Amino-6-(5'-phosphoribosylamino)uracil <=> 5-Amino-6-(5'-phospho-D-ribitylamino)uracil. 5-Amino-6-(5'-phospho-D-ribitylamino)uracil + NADP+ <=> 5-Amino-6-(5'-phosphoribosylamino)uracil + NADPH + H+ (R03458, EC 1.1.1.193). Catalysed by diaminohydroxyphosphoribosylaminopyrimidine deaminase / 5-amino-6-(5-phosphoribosylamino)uracil reductase: ribD.
4. 5-Amino-6-(5'-phospho-D-ribitylamino)uracil <=> 5-Amino-6-(1-D-ribitylamino)uracil. 5-Amino-6-(5'-phospho-D-ribitylamino)uracil + H2O <=> 5-Amino-6-(1-D-ribitylamino)uracil + Orthophosphate (R07280, EC 3.1.3.104). Catalysed by FMN hydrolase / 5-amino-6-(5-phospho-D-ribitylamino)uracil phosphatase: ybjI (ECOK1_0846); FMN hydrolase / 5-amino-6-(5-phospho-D-ribitylamino)uracil phosphatase: ECOK1_4261.
5. New starting compound: D-Ribulose 5-phosphate <=> L-3,4-Dihydroxybutan-2-one 4-phosphate. D-Ribulose 5-phosphate <=> L-3,4-Dihydroxybutan-2-one 4-phosphate + Formate (R07281, EC 4.1.99.12). Catalysed by 3,4-dihydroxy 2-butanone 4-phosphate synthase: ribB (ECOK1_3477).
6. 5-Amino-6-(1-D-ribitylamino)uracil + L-3,4-Dihydroxybutan-2-one 4-phosphate <=> 6,7-Dimethyl-8-(D-ribityl)lumazine. 5-Amino-6-(1-D-ribitylamino)uracil + L-3,4-Dihydroxybutan-2-one 4-phosphate <=> 6,7-Dimethyl-8-(D-ribityl)lumazine + 2 H2O + Orthophosphate (R04457, EC 2.5.1.78). Catalysed by 6,7-dimethyl-8-ribityllumazine synthase: ribH (ECOK1_0395).
7. 6,7-Dimethyl-8-(D-ribityl)lumazine <=> Riboflavin. 2 6,7-Dimethyl-8-(D-ribityl)lumazine <=> Riboflavin + 5-Amino-6-(1-D-ribitylamino)uracil (R00066, EC 2.5.1.9). Catalysed by riboflavin synthase: ribE (ECOK1_1782).
8. Riboflavin <=> FMN. ATP + Riboflavin <=> ADP + FMN (R00549, EC 2.7.1.26). Catalysed by riboflavin kinase / FMN adenylyltransferase: ribF (ECOK1_0021).
9. FMN <=> FAD. ATP + FMN <=> Diphosphate + FAD (R00161, EC 2.7.7.2). Catalysed by riboflavin kinase / FMN adenylyltransferase: ribF.

Menaquinone biosynthesis, chorismate (+ polyprenyl-PP) => menaquinol (module M00116, complete in this genome)
1. Chorismate <=> Isochorismate (R01717, EC 5.4.4.2). Catalysed by isochorismate synthase: entC (ECOK1_0605); menaquinone-specific isochorismate synthase: menF (ECOK1_2502).
2. Isochorismate <=> 2-Succinyl-5-enolpyruvyl-6-hydroxy-3-cyclohexene-1-carboxylate. Isochorismate + 2-Oxoglutarate <=> 2-Succinyl-5-enolpyruvyl-6-hydroxy-3-cyclohexene-1-carboxylate + CO2 (R08165, EC 2.2.1.9). Catalysed by 2-succinyl-5-enolpyruvyl-6-hydroxy-3-cyclohexene-1-carboxylate synthase: menD (ECOK1_2501).
3. 2-Succinyl-5-enolpyruvyl-6-hydroxy-3-cyclohexene-1-carboxylate <=> (1R,6R)-6-Hydroxy-2-succinylcyclohexa-2,4-diene-1-carboxylate. 2-Succinyl-5-enolpyruvyl-6-hydroxy-3-cyclohexene-1-carboxylate <=> (1R,6R)-6-Hydroxy-2-succinylcyclohexa-2,4-diene-1-carboxylate + Pyruvate (R08166, EC 4.2.99.20). Catalysed by 2-succinyl-6-hydroxy-2,4-cyclohexadiene-1-carboxylate synthase: menH (ECOK1_2500).
4. (1R,6R)-6-Hydroxy-2-succinylcyclohexa-2,4-diene-1-carboxylate <=> 2-Succinylbenzoate. 2-Succinylbenzoate + H2O <=> (1R,6R)-6-Hydroxy-2-succinylcyclohexa-2,4-diene-1-carboxylate (R04031, EC 4.2.1.113). Catalysed by o-succinylbenzoate synthase: menC (ECOK1_2498).
5. 2-Succinylbenzoate <=> 2-Succinylbenzoyl-CoA. ATP + 2-Succinylbenzoate + CoA <=> AMP + Diphosphate + 2-Succinylbenzoyl-CoA (R04030, EC 6.2.1.26). Catalysed by o-succinylbenzoate---CoA ligase: menE (ECOK1_2497).
6. 2-Succinylbenzoyl-CoA <=> 1,4-Dihydroxy-2-naphthoyl-CoA. 2-Succinylbenzoyl-CoA <=> 1,4-Dihydroxy-2-naphthoyl-CoA + H2O (R07263, EC 4.1.3.36). Catalysed by naphthoate synthase: menB (ECOK1_2499).
7. 1,4-Dihydroxy-2-naphthoyl-CoA <=> 1,4-Dihydroxy-2-naphthoate. 1,4-Dihydroxy-2-naphthoyl-CoA + H2O <=> 1,4-Dihydroxy-2-naphthoate + CoA (R07262, EC 3.1.2.28). Catalysed by 1,4-dihydroxy-2-naphthoyl-CoA hydrolase: ydiL (ECOK1_1806).
8. 1,4-Dihydroxy-2-naphthoate + all-trans-Polyprenyl diphosphate <=> Demethylmenaquinol. all-trans-Polyprenyl diphosphate + 1,4-Dihydroxy-2-naphthoate <=> Demethylmenaquinol + Diphosphate + CO2 (R10757, EC 2.5.1.74). Catalysed by 1,4-dihydroxy-2-naphthoate polyprenyltransferase: menA (ECOK1_4398).
9. Demethylmenaquinol <=> Menaquinol. Demethylmenaquinol + S-Adenosyl-L-methionine <=> Menaquinol + S-Adenosyl-L-homocysteine (R09736, EC 2.1.1.163). Catalysed by demethylmenaquinone methyltransferase / 2-methoxy-6-polyprenyl-1,4-benzoquinol methylase: ubiE (ECOK1_4304).

Ubiquinone biosynthesis, prokaryotes, chorismate (+ polyprenyl-PP) => ubiquinol (module M00117, complete in this genome)
1. Chorismate <=> 4-Hydroxybenzoate. 4-Hydroxybenzoate + Pyruvate <=> Chorismate (R01302, EC 4.1.3.40). Catalysed by chorismate lyase: ubiC (ECOK1_4526).
2. 4-Hydroxybenzoate + all-trans-Polyprenyl diphosphate <=> 4-Hydroxy-3-polyprenylbenzoate. all-trans-Polyprenyl diphosphate + 4-Hydroxybenzoate <=> 4-Hydroxy-3-polyprenylbenzoate + Diphosphate (R05000, EC 2.5.1.39). Catalysed by 4-hydroxybenzoate polyprenyltransferase: ubiA (ECOK1_4527).
3. 4-Hydroxy-3-polyprenylbenzoate <=> 2-Polyprenylphenol. 2-Polyprenylphenol + CO2 <=> 4-Hydroxy-3-polyprenylbenzoate (R04985, EC 4.1.1.98). Catalysed by 4-hydroxy-3-polyprenylbenzoate decarboxylase: ubiD (ECOK1_4312); flavin prenyltransferase: ubiX (ECOK1_2544).
4. 2-Polyprenylphenol <=> 2-Polyprenyl-6-hydroxyphenol. 2-Polyprenylphenol + NADPH + H+ + Oxygen <=> 2-Polyprenyl-6-hydroxyphenol + NADP+ + H2O (R08768, EC 1.14.13.240). Catalysed by 2-polyprenylphenol 6-hydroxylase: ECOK1_3293.
5. 2-Polyprenyl-6-hydroxyphenol <=> 2-Polyprenyl-6-methoxyphenol. 2-Polyprenyl-6-hydroxyphenol + S-Adenosyl-L-methionine <=> 2-Polyprenyl-6-methoxyphenol + S-Adenosyl-L-homocysteine (R08769, EC 2.1.1.222). Catalysed by 2-polyprenyl-6-hydroxyphenyl methylase / 3-demethylubiquinone-9 3-methyltransferase: ubiG (ECOK1_2466).
6. 2-Polyprenyl-6-methoxyphenol <=> 2-Methoxy-6-all-trans-polyprenyl-1,4-benzoquinol. 2-Polyprenyl-6-methoxyphenol + Oxygen <=> 2-Methoxy-6-all-trans-polyprenyl-1,4-benzoquinol + H2O (R12658, EC 1.14.13.-). Catalysed by 2-octaprenyl-6-methoxyphenol hydroxylase: ubiH (ECOK1_3294).
7. 2-Methoxy-6-all-trans-polyprenyl-1,4-benzoquinol <=> 5-Methoxy-2-methyl-3-(all-trans-polyprenyl)benzene-1,4-diol. S-Adenosyl-L-methionine + 2-Methoxy-6-all-trans-polyprenyl-1,4-benzoquinol <=> S-Adenosyl-L-homocysteine + 5-Methoxy-2-methyl-3-(all-trans-polyprenyl)benzene-1,4-diol (R09737, EC 2.1.1.201). Catalysed by demethylmenaquinone methyltransferase / 2-methoxy-6-polyprenyl-1,4-benzoquinol methylase: ubiE.
8. 5-Methoxy-2-methyl-3-(all-trans-polyprenyl)benzene-1,4-diol <=> 3-Demethylubiquinol. 5-Methoxy-2-methyl-3-(all-trans-polyprenyl)benzene-1,4-diol + Reduced acceptor + Oxygen <=> 3-Demethylubiquinol + Acceptor + H2O (R12067, EC 1.14.99.60). Catalysed by 3-demethoxyubiquinol 3-hydroxylase: ubiF (ECOK1_0666).
9. 3-Demethylubiquinol <=> Ubiquinol. S-Adenosyl-L-methionine + 3-Demethylubiquinol <=> S-Adenosyl-L-homocysteine + Ubiquinol (R12657, EC 2.1.1.64). Catalysed by 2-polyprenyl-6-hydroxyphenyl methylase / 3-demethylubiquinone-9 3-methyltransferase: ubiG.

C5 isoprenoid biosynthesis, non-mevalonate pathway (module M00096, complete in this genome)
1. D-Glyceraldehyde 3-phosphate + Pyruvate <=> 1-Deoxy-D-xylulose 5-phosphate. Pyruvate + D-Glyceraldehyde 3-phosphate <=> 1-Deoxy-D-xylulose 5-phosphate + CO2 (R05636, EC 2.2.1.7). Catalysed by 1-deoxy-D-xylulose-5-phosphate synthase: dxs (ECOK1_0400).
2. 1-Deoxy-D-xylulose 5-phosphate <=> 2-C-Methyl-D-erythritol 4-phosphate. 2-C-Methyl-D-erythritol 4-phosphate + NADP+ <=> 1-Deoxy-D-xylulose 5-phosphate + NADPH + H+ (R05688, EC 1.1.1.267). Catalysed by 1-deoxy-D-xylulose-5-phosphate reductoisomerase: dxr (ECOK1_0174).
3. 2-C-Methyl-D-erythritol 4-phosphate <=> 4-(Cytidine 5'-diphospho)-2-C-methyl-D-erythritol. 2-C-Methyl-D-erythritol 4-phosphate + CTP <=> 4-(Cytidine 5'-diphospho)-2-C-methyl-D-erythritol + Diphosphate (R05633, EC 2.7.7.60). Catalysed by 2-C-methyl-D-erythritol 4-phosphate cytidylyltransferase: ispD (ECOK1_3126).
4. 4-(Cytidine 5'-diphospho)-2-C-methyl-D-erythritol <=> 2-Phospho-4-(cytidine 5'-diphospho)-2-C-methyl-D-erythritol. 4-(Cytidine 5'-diphospho)-2-C-methyl-D-erythritol + ATP <=> 2-Phospho-4-(cytidine 5'-diphospho)-2-C-methyl-D-erythritol + ADP (R05634, EC 2.7.1.148). Catalysed by 4-diphosphocytidyl-2-C-methyl-D-erythritol kinase: ispE (ECOK1_1361).
5. 2-Phospho-4-(cytidine 5'-diphospho)-2-C-methyl-D-erythritol <=> 2-C-Methyl-D-erythritol 2,4-cyclodiphosphate. 2-Phospho-4-(cytidine 5'-diphospho)-2-C-methyl-D-erythritol <=> 2-C-Methyl-D-erythritol 2,4-cyclodiphosphate + CMP (R05637, EC 4.6.1.12). Catalysed by 2-C-methyl-D-erythritol 2,4-cyclodiphosphate synthase: ispF (ECOK1_3125).
6. 2-C-Methyl-D-erythritol 2,4-cyclodiphosphate <=> 1-Hydroxy-2-methyl-2-butenyl 4-diphosphate. 2-C-Methyl-D-erythritol 2,4-cyclodiphosphate + 2 Reduced ferredoxin <=> 1-Hydroxy-2-methyl-2-butenyl 4-diphosphate + H2O + 2 Oxidized ferredoxin (R08689, EC 1.17.7.1). Catalysed by (E)-4-hydroxy-3-methylbut-2-enyl-diphosphate synthase: ispG (ECOK1_2863). Alternatively: 1-Hydroxy-2-methyl-2-butenyl 4-diphosphate + H2O + Oxidized flavodoxin <=> 2-C-Methyl-D-erythritol 2,4-cyclodiphosphate + Reduced flavodoxin (R10859, EC 1.17.7.3). Catalysed by (E)-4-hydroxy-3-methylbut-2-enyl-diphosphate synthase: ispG.
7. 1-Hydroxy-2-methyl-2-butenyl 4-diphosphate <=> Isopentenyl diphosphate. 1-Hydroxy-2-methyl-2-butenyl 4-diphosphate + 2 Reduced ferredoxin + 2 H+ <=> Isopentenyl diphosphate + 2 Oxidized ferredoxin + H2O (R05884, EC 1.17.7.4). Catalysed by 4-hydroxy-3-methylbut-2-en-1-yl diphosphate reductase: ispH (ECOK1_0025).
8. Isopentenyl diphosphate <=> Dimethylallyl diphosphate (R01123, EC 5.3.3.2). Catalysed by isopentenyl-diphosphate Delta-isomerase: idi (ECOK1_3275).

Siroheme biosynthesis, glutamyl-tRNA => siroheme (module M00846, complete in this genome)
1. L-Glutamyl-tRNA(Glu) <=> (S)-4-Amino-5-oxopentanoate. Reaction R04109 (hemA), as in step 2 of module M00121.
2. (S)-4-Amino-5-oxopentanoate <=> 5-Aminolevulinate. Reaction R02272 (hemL), as in step 3 of module M00121.
3. 5-Aminolevulinate <=> Porphobilinogen. Reaction R00036 (hemB), as in step 4 of module M00121.
4. Porphobilinogen <=> Hydroxymethylbilane. Reaction R00084 (hemC), as in step 5 of module M00121.
5. Hydroxymethylbilane <=> Uroporphyrinogen III. Reaction R03165 (hemD), as in step 6 of module M00121.
6. Uroporphyrinogen III <=> Precorrin 2. 2 S-Adenosyl-L-methionine + Uroporphyrinogen III <=> 2 S-Adenosyl-L-homocysteine + Precorrin 2 (R03194, EC 2.1.1.107). Catalysed by uroporphyrin-III C-methyltransferase / precorrin-2 dehydrogenase / sirohydrochlorin ferrochelatase: cysG (ECOK1_3787); uroporphyrin-III C-methyltransferase: ECOK1_4250.
7. Precorrin 2 <=> Sirohydrochlorin. Precorrin 2 + NAD+ <=> Sirohydrochlorin + NADH + H+ (R03947, EC 1.3.1.76). Catalysed by uroporphyrin-III C-methyltransferase / precorrin-2 dehydrogenase / sirohydrochlorin ferrochelatase: cysG.
8. Sirohydrochlorin <=> Siroheme. Siroheme + 2 H+ <=> Fe2+ + Sirohydrochlorin (R02864, EC 4.99.1.4). Catalysed by uroporphyrin-III C-methyltransferase / precorrin-2 dehydrogenase / sirohydrochlorin ferrochelatase: cysG.

Ubiquinone biosynthesis, O2-independent, prokaryotes, chorismate (+ polyprenyl-PP) => ubiquinol (module M00989, complete in this genome)
1. Chorismate <=> 4-Hydroxybenzoate. Reaction R01302 (ubiC), as in step 1 of module M00117.
2. 4-Hydroxybenzoate + all-trans-Polyprenyl diphosphate <=> 4-Hydroxy-3-polyprenylbenzoate. Reaction R05000 (ubiA), as in step 2 of module M00117.
3. 4-Hydroxy-3-polyprenylbenzoate <=> 2-Polyprenylphenol. Reaction R04985 (ubiD, ubiX), as in step 3 of module M00117.
4. 2-Polyprenylphenol <=> 2-Polyprenyl-6-hydroxyphenol. 2-Polyprenylphenol + Prephenate + Acceptor <=> 2-Polyprenyl-6-hydroxyphenol + Phenylpyruvate + CO2 + Reduced acceptor (R13439, EC 1.97.1.15). Catalysed by 2-(all-trans-polyprenyl)phenol 6-hydroxylase (prephenate) UbiU: ECOK1_3578; 2-(all-trans-polyprenyl)phenol 6-hydroxylase (prephenate) UbiV: ECOK1_3579.
5. 2-Polyprenyl-6-hydroxyphenol <=> 2-Polyprenyl-6-methoxyphenol. Reaction R08769 (ubiG), as in step 5 of module M00117.
6. 2-Polyprenyl-6-methoxyphenol <=> 2-Methoxy-6-all-trans-polyprenyl-1,4-benzoquinol. 2-Polyprenyl-6-methoxyphenol + Prephenate + Acceptor <=> 2-Methoxy-6-all-trans-polyprenyl-1,4-benzoquinol + Phenylpyruvate + CO2 + Reduced acceptor (R13440, EC 1.97.1.15). Catalysed by 2-(all-trans-polyprenyl)phenol 6-hydroxylase (prephenate) UbiU: ECOK1_3578; 2-(all-trans-polyprenyl)phenol 6-hydroxylase (prephenate) UbiV: ECOK1_3579.
7. 2-Methoxy-6-all-trans-polyprenyl-1,4-benzoquinol <=> 5-Methoxy-2-methyl-3-(all-trans-polyprenyl)benzene-1,4-diol. Reaction R09737 (ubiE), as in step 7 of module M00117.
8. 5-Methoxy-2-methyl-3-(all-trans-polyprenyl)benzene-1,4-diol <=> 3-Demethylubiquinol. 5-Methoxy-2-methyl-3-(all-trans-polyprenyl)benzene-1,4-diol + Prephenate + Acceptor <=> 3-Demethylubiquinol + Phenylpyruvate + CO2 + Reduced acceptor (R13441, EC 1.97.1.15). Catalysed by 2-(all-trans-polyprenyl)phenol 6-hydroxylase (prephenate) UbiU: ECOK1_3578; 2-(all-trans-polyprenyl)phenol 6-hydroxylase (prephenate) UbiV: ECOK1_3579.
9. 3-Demethylubiquinol <=> Ubiquinol. Reaction R12657 (ubiG), as in step 9 of module M00117.

Shikimate pathway, phosphoenolpyruvate + erythrose-4P => chorismate (module M00022, complete in this genome)
1. Phosphoenolpyruvate + D-Erythrose 4-phosphate <=> 2-Dehydro-3-deoxy-D-arabino-heptonate 7-phosphate. Phosphoenolpyruvate + D-Erythrose 4-phosphate + H2O <=> 2-Dehydro-3-deoxy-D-arabino-heptonate 7-phosphate + Orthophosphate (R01826, EC 2.5.1.54). Catalysed by 3-deoxy-7-phosphoheptulonate synthase: aroG (ECOK1_0754), aroH (ECOK1_1824), aroF (ECOK1_2946).
2. 2-Dehydro-3-deoxy-D-arabino-heptonate 7-phosphate <=> 3-Dehydroquinate. 2-Dehydro-3-deoxy-D-arabino-heptonate 7-phosphate <=> 3-Dehydroquinate + Orthophosphate (R03083, EC 4.2.3.4). Catalysed by 3-dehydroquinate synthase: aroB (ECOK1_3802).
3. 3-Dehydroquinate <=> 3-Dehydroshikimate. 3-Dehydroquinate <=> 3-Dehydroshikimate + H2O (R03084, EC 4.2.1.10). Catalysed by 3-dehydroquinate dehydratase I: aroD (ECOK1_1813).
4. 3-Dehydroshikimate <=> Shikimate. Shikimate + NADP+ <=> 3-Dehydroshikimate + NADPH + H+ (R02413, EC 1.1.1.25, 1.1.1.282). Catalysed by shikimate dehydrogenase: aroE (ECOK1_3701); quinate/shikimate dehydrogenase: ECOK1_1812.
5. Shikimate <=> Shikimate 3-phosphate. ATP + Shikimate <=> ADP + Shikimate 3-phosphate (R02412, EC 2.7.1.71). Catalysed by shikimate kinase: aroL (ECOK1_0367), aroK (ECOK1_3803).
6. Shikimate 3-phosphate <=> 5-O-(1-Carboxyvinyl)-3-phosphoshikimate. Phosphoenolpyruvate + Shikimate 3-phosphate <=> Orthophosphate + 5-O-(1-Carboxyvinyl)-3-phosphoshikimate (R03460, EC 2.5.1.19). Catalysed by 3-phosphoshikimate 1-carboxyvinyltransferase: aroA (ECOK1_0975).
7. 5-O-(1-Carboxyvinyl)-3-phosphoshikimate <=> Chorismate. 5-O-(1-Carboxyvinyl)-3-phosphoshikimate <=> Chorismate + Orthophosphate (R01714, EC 4.2.3.5). Catalysed by chorismate synthase: aroC (ECOK1_2611).

Tryptophan biosynthesis, chorismate => tryptophan (module M00023, complete in this genome)
1. Chorismate <=> Anthranilate. Chorismate + Ammonia <=> Anthranilate + Pyruvate + H2O (R00985, EC 4.1.3.27). Catalysed by anthranilate synthase component I: trpE (ECOK1_1476); anthranilate synthase/phosphoribosyltransferase: trpD (ECOK1_1475). Alternatively: Chorismate + L-Glutamine <=> Anthranilate + Pyruvate + L-Glutamate (R00986, EC 4.1.3.27). Catalysed by anthranilate synthase component I: trpE; anthranilate synthase/phosphoribosyltransferase: trpD.
2. Anthranilate <=> N-(5-Phospho-D-ribosyl)anthranilate. N-(5-Phospho-D-ribosyl)anthranilate + Diphosphate <=> Anthranilate + 5-Phospho-alpha-D-ribose 1-diphosphate (R01073, EC 2.4.2.18). Catalysed by anthranilate synthase/phosphoribosyltransferase: trpD.
3. N-(5-Phospho-D-ribosyl)anthranilate <=> 1-(2-Carboxyphenylamino)-1-deoxy-D-ribulose 5-phosphate (R03509, EC 5.3.1.24). Catalysed by indole-3-glycerol phosphate synthase / phosphoribosylanthranilate isomerase: trpC (ECOK1_1474).
4. 1-(2-Carboxyphenylamino)-1-deoxy-D-ribulose 5-phosphate <=> Indoleglycerol phosphate. 1-(2-Carboxyphenylamino)-1-deoxy-D-ribulose 5-phosphate <=> Indoleglycerol phosphate + CO2 + H2O (R03508, EC 4.1.1.48). Catalysed by indole-3-glycerol phosphate synthase / phosphoribosylanthranilate isomerase: trpC.
5. Indoleglycerol phosphate <=> L-Tryptophan. L-Serine + Indoleglycerol phosphate <=> L-Tryptophan + D-Glyceraldehyde 3-phosphate + H2O (R02722, EC 4.2.1.20). Catalysed by tryptophan synthase alpha chain: trpA (ECOK1_1472); tryptophan synthase beta chain: trpB (ECOK1_1473).

Glyoxylate cycle (module M00012, complete in this genome)
1. Acetyl-CoA + Oxaloacetate <=> Citrate. Citrate + CoA <=> Acetyl-CoA + H2O + Oxaloacetate (R00351, EC 2.3.3.1, 2.3.3.5). Catalysed by citrate synthase: gltA (ECOK1_0720); 2-methylcitrate synthase: prpC (ECOK1_0329).
2. Citrate <=> cis-Aconitate. Citrate <=> cis-Aconitate + H2O (R01325, EC 4.2.1.3). Catalysed by aconitate hydratase: ECOK1_0773, acnA (ECOK1_1491); aconitate hydratase 2 / 2-methylisocitrate dehydratase: acnB (ECOK1_0120).
3. cis-Aconitate <=> Isocitrate. Isocitrate <=> cis-Aconitate + H2O (R01900, EC 4.2.1.3). Catalysed by aconitate hydratase: ECOK1_0773, acnA; aconitate hydratase 2 / 2-methylisocitrate dehydratase: acnB.
4. Isocitrate <=> Glyoxylate. Isocitrate <=> Succinate + Glyoxylate (R00479, EC 4.1.3.1). Catalysed by isocitrate/methylisocitrate lyase: aceA (ECOK1_4492).
5. Acetyl-CoA + Glyoxylate <=> (S)-Malate. (S)-Malate + CoA <=> Acetyl-CoA + H2O + Glyoxylate (R00472, EC 2.3.3.9). Catalysed by malate synthase: glcB (ECOK1_3387), aceB (ECOK1_4491).
6. (S)-Malate <=> Oxaloacetate. (S)-Malate + NAD+ <=> Oxaloacetate + NADH + H+ (R00342, EC 1.1.1.37). Catalysed by malate dehydrogenase: mdh (ECOK1_3649).

Threonine biosynthesis, aspartate => homoserine => threonine (module M00018, complete in this genome)
1. L-Aspartate <=> 4-Phospho-L-aspartate. ATP + L-Aspartate <=> ADP + 4-Phospho-L-aspartate (R00480, EC 2.7.2.4). Catalysed by aspartate kinase: lysC (ECOK1_4509); bifunctional aspartokinase / homoserine dehydrogenase 1: thrA (ECOK1_0002); bifunctional aspartokinase / homoserine dehydrogenase 2: metL (ECOK1_4408).
2. 4-Phospho-L-aspartate <=> L-Aspartate 4-semialdehyde. L-Aspartate 4-semialdehyde + Orthophosphate + NADP+ <=> 4-Phospho-L-aspartate + NADPH + H+ (R02291, EC 1.2.1.11). Catalysed by aspartate-semialdehyde dehydrogenase: asd (ECOK1_3858).
3. L-Aspartate 4-semialdehyde <=> L-Homoserine. L-Homoserine + NAD+ <=> L-Aspartate 4-semialdehyde + NADH + H+ (R01773, EC 1.1.1.3). Catalysed by bifunctional aspartokinase / homoserine dehydrogenase 1: thrA; bifunctional aspartokinase / homoserine dehydrogenase 2: metL. Alternatively: L-Homoserine + NADP+ <=> L-Aspartate 4-semialdehyde + NADPH + H+ (R01775, EC 1.1.1.3). Catalysed by bifunctional aspartokinase / homoserine dehydrogenase 1: thrA; bifunctional aspartokinase / homoserine dehydrogenase 2: metL.
4. L-Homoserine <=> O-Phospho-L-homoserine. ATP + L-Homoserine <=> ADP + O-Phospho-L-homoserine (R01771, EC 2.7.1.39). Catalysed by homoserine kinase: thrB (ECOK1_0003).
5. O-Phospho-L-homoserine <=> L-Threonine. O-Phospho-L-homoserine + H2O <=> L-Threonine + Orthophosphate (R01466, EC 4.2.3.1). Catalysed by threonine synthase: thrC (ECOK1_0004).

Pantothenate biosynthesis, valine/L-aspartate => pantothenate (module M00119, complete in this genome)
1. L-Valine <=> 3-Methyl-2-oxobutanoic acid. Reaction R01214 (ilvE), as in step 5 of module M00019.
2. 3-Methyl-2-oxobutanoic acid <=> 2-Dehydropantoate. 5,10-Methylenetetrahydrofolate + 3-Methyl-2-oxobutanoic acid + H2O <=> Tetrahydrofolate + 2-Dehydropantoate (R01226, EC 2.1.2.11). Catalysed by 3-methyl-2-oxobutanoate hydroxymethyltransferase: panB (ECOK1_0136).
